One subsystem of AGORA2 Lactobacillus paracasei M36, a genome-scale metabolic model of Lactobacillus paracasei M36, version 2.01: 15 reactions and 24 genes.
Reactions are grouped by the subsystem they have in other AGORA2 strains.

1. Phosphoacetylglucosamine Mutase, EC 5.4.2.3
   N-acetyl-D-glucosamine 6-phosphate(2-) ⇌ N-Acetyl-D-glucosamine 1-phosphate  (cytoplasm)
   Genes: LCAM36_RS12990 or WP_003577427.1

2. UDP-N-Acetylglucosamine Diphosphorylase, EC 2.7.7.23
   N-Acetyl-D-glucosamine 1-phosphate + proton + UTP → Diphosphate + UDP-N-acetyl-alpha-D-glucosamine(2-)  (cytoplasm)
   Genes: 1051657.3.2781_5_4.peg

3. UDP-N-acetylglucosamine 2-epimerase, EC 5.1.3.14
   UDP-N-acetyl-alpha-D-glucosamine(2-) ⇌ UDP-N-acetyl-D-mannosamine  (cytoplasm)

4. beta-1,4-N-acetylmannosaminyltransferase, EC 2.4.1.187
   UDP-N-acetyl-D-mannosamine + Undecaprenyl diphospho N-acetyl-glucosamine ⇌ N-Acetyl-beta-D-mannosaminyl-1,4-N-acetyl-D- glucosaminyldiphosphoundecaprenol + proton + UDP  (cytoplasm)

5. UDP-N-Acetylglucosamine 4-Epimerase, EC 5.1.3.7
   UDP-N-acetyl-alpha-D-glucosamine(2-) ⇌ UDP-N-acetyl-D-galactosamine(2-)  (cytoplasm)
   Genes: LCAM36_RS10535 or WP_003563715.1 or WP_003585177.1 or LCAM36_RS04185

6. UDP-N-acetylglucosamine 1-carboxyvinyltransferase (EC 2.5.1.7)
   Phosphoenolpyruvate + UDP-N-acetyl-alpha-D-glucosamine(2-) ⇌ hydrogenphosphate + UDP-N-acetyl-3-O-(1-carboxyvinyl)-D-glucosamine  (cytoplasm)
   Genes: LCAM36_RS01950 or WP_003567689.1

7. N-acetylneuraminate synthase, EC 2.5.1.56, 4.1.3.19
   N-acetyl-D-mannosamine + Water + Phosphoenolpyruvate → N-acetylneuraminate + hydrogenphosphate  (cytoplasm)
   Genes: WP_003587466.1

8. Acetyl-CoA:N-acetylneuraminate 4-O-acetyltransferase
   Acetyl-CoA + N-acetylneuraminate ⇌ N-Acetyl-4-O-acetylneuraminate + Coenzyme A  (cytoplasm)
   Genes: WP_003569278.1 or WP_003581503.1

9. N-Acetylglucosamine-6-Phosphate Deacetylase, EC 3.5.1.25
   N-acetyl-D-glucosamine 6-phosphate(2-) + Water → Acetate + D-Glucosamine 6-phosphate  (cytoplasm)
   Genes: LCAM36_RS04815 or WP_003579780.1 or WP_003577502.1 or LCAM36_RS12910

10. Glucosamine-6-Phosphate Deaminase, EC 3.5.99.6
   D-Glucosamine 6-phosphate + Water → D-Fructose 6-phosphate + Ammonium  (cytoplasm)
   Genes: LCAM36_RS00255 or WP_003571992.1

11. Glutamine-Fructose-6-Phosphate Transaminase, EC 2.6.1.16
   D-Fructose 6-phosphate + L-glutamine → D-Glucosamine 6-phosphate + L-glutamate  (cytoplasm)
   Genes: 1051657.3.1198.peg

12. Hexosaminidase, EC 3.2.1.52
   N,N-diacetylchitobiose + Water ⇌ 2 N-acetyl-D-glucosamine  (cytoplasm)
   Genes: LCAM36_RS12930 or WP_003586601.1 or LCAM36_RS00510

13. N-Acetyl-D-Mannosamine Kinase, EC 2.7.1.60
   N-acetyl-D-mannosamine + ATP → N-acetyl-D-mannosamine 6-phosphate(2-) + ADP + proton  (cytoplasm)
   Genes: WP_003589124.1 or LCAM36_RS01465

14. N-Acetylneuraminate 9-Phosphate Pyruvate-Lyase (Pyruvate-Phosphorylating), EC 2.5.1.57
   N-acetyl-D-mannosamine 6-phosphate(2-) + Water + Phosphoenolpyruvate → N-Acetylneuraminate 9-phosphate + hydrogenphosphate  (cytoplasm)
   Genes: WP_003587466.1

15. UDPglucosamine 4-epimerase
   UDP-glucosamine ⇌ UDP-galactosamine  (cytoplasm)
   Genes: WP_003585177.1 or LCAM36_RS04185 or LCAM36_RS10535 or WP_003563715.1

Subsystem: Aminosugar metabolism